Cyanoamino acid metabolism - Thermomonas sp. XSG
KEGG pathway thex00460
Organism: Thermomonas sp. XSG (Prokaryotes > Bacteria > other Gammaproteobacteria > Thermomonas)
Genes are placed on KEGG's reference pathway by orthology. The organism may not use every step.
Only part of this genome's gene assignments is listed here.
Class: Metabolism > Metabolism of other amino acids

[Reactions]
* L-Asparagine => L-Aspartate. L-Asparagine + H2O <=> L-Aspartate + Ammonia (R00485, EC 3.5.1.1). Catalysed by L-asparaginase / beta-aspartyl-peptidase: ICG51_001186.
* 3-Cyano-L-alanine => gamma-Glutamyl-beta-cyanoalanine. 3-Cyano-L-alanine + L-Glutamate <=> gamma-Glutamyl-beta-cyanoalanine + H2O (R03970, EC 2.3.2.2). Catalysed by gamma-glutamyltranspeptidase / glutathione hydrolase: ggt (ICG51_000543).
* 3-Aminopropiononitrile => gamma-Glutamyl-beta-aminopropiononitrile. 3-Aminopropiononitrile + L-Glutamate <=> gamma-Glutamyl-beta-aminopropiononitrile + H2O (R03971, EC 2.3.2.2). Catalysed by gamma-glutamyltranspeptidase / glutathione hydrolase: ggt.
* Glycine <=> L-Serine. 5,10-Methylenetetrahydrofolate + Glycine + H2O <=> Tetrahydrofolate + L-Serine (R00945, EC 2.1.2.1). Catalysed by glycine hydroxymethyltransferase: ICG51_001091.
